Fatty acid biosynthesis in Oxynema acuminatum PCC 6304
Subsystem of KBase model GCF_000317105.1, a genome-scale metabolic model of Oxynema acuminatum PCC 6304. It holds 30 reactions and 39 genes.
The model file names no subsystems; reactions are grouped by the subsystem or pathway that their identifiers have in BiGG, VMH, KEGG or MetaCyc, so a group may be only a fragment of its pathway.

- ATP + H2CO3 + Holo-[carboxylase] <-> ADP + Phosphate + H+ + Carboxybiotin-carboxyl-carrier protein in the cytosol. biotin-carboxyl-carrier-protein:carbon-dioxide ligase (ADP-forming) (EC 6.3.4.14), encoded by OSCIL6304_RS02990 and OSCIL6304_RS00020. KEGG R04385.
- NADH + 2 H+ + (2E)-Dodecenoyl-[acp] -> NAD + Dodecanoyl-ACP in the cytosol. Dodecanoyl-[acyl-carrier protein]:malonyl-CoA C-acyltransferase(decarboxylating, oxoacyl- and enoyl-reducing) (EC 1.3.1.9, 2.3.1.86), encoded by OSCIL6304_RS23360. KEGG R04724.
- Dodecanoyl-ACP + Malonyl-acyl-carrierprotein- -> CO2 + 3-oxotetradecanoyl-acp + ACP in the cytosol. dodecanoyl-[acyl-carrier-protein]:malonyl-[acyl-carrier-protein] C-acyltransferase (decarboxylating) (EC 2.3.1.179, 2.3.1.180, 2.3.1.41), encoded by OSCIL6304_RS14935 and OSCIL6304_RS17730 and OSCIL6304_RS24155. KEGG R04726.
- NADP + HMA <-> NADPH + 3-oxotetradecanoyl-acp in the cytosol. (3R)-3-Hydroxytetradecanoyl-[acyl-carrier-protein]:NADP+ oxidoreductase (EC 1.1.1.100, 2.3.1.85, 2.3.1.86), encoded by OSCIL6304_RS16335 and OSCIL6304_RS23415 and OSCIL6304_RS18910 and OSCIL6304_RS08065 and OSCIL6304_RS22175. KEGG R04566.
- CoA + H+ + hexadecanoyl-acp <-> Palmitoyl-CoA + ACP in the cytosol. [Acyl-carrier-protein] acetyltransferase, encoded by OSCIL6304_RS24160 and OSCIL6304_RS15880.
- H+ + Malonyl-CoA + ACP <-> CoA + Malonyl-acyl-carrierprotein- in the cytosol. Malonyl-CoA:[acyl-carrier-protein] S-malonyltransferase (EC 2.3.1.39, 2.3.1.85, 2.3.1.86), encoded by OSCIL6304_RS24160 and OSCIL6304_RS15880. KEGG R01626.
- Butyryl-ACP + Malonyl-acyl-carrierprotein- -> CO2 + 3-Oxohexanoyl-[acp] + ACP in the cytosol. butyryl-[acyl-carrier protein]:malonyl-[acyl-carrier-protein] C-acyltransferase (decarboxylating) (EC 2.3.1.179, 2.3.1.180, 2.3.1.41), encoded by OSCIL6304_RS14935 and OSCIL6304_RS17730 and OSCIL6304_RS24155. KEGG R04952.
- NADP + D-3-Hydroxyhexanoyl-[acp] <-> NADPH + 3-Oxohexanoyl-[acp] in the cytosol. (3R)-3-Hydroxyhexanoyl-[acyl-carrier-protein]:NADP+ oxidoreductase (EC 1.1.1.100, 2.3.1.85, 2.3.1.86), encoded by OSCIL6304_RS16335 and OSCIL6304_RS23415 and OSCIL6304_RS18910 and OSCIL6304_RS08065 and OSCIL6304_RS22175. KEGG R04953.
- Acetyl-CoA + ACP <-> CoA + Acetyl-ACP in the cytosol. acetyl-CoA:[acyl-carrier-protein] S-acetyltransferase (EC 2.3.1.179, 2.3.1.180, 2.3.1.38), encoded by OSCIL6304_RS14935 and OSCIL6304_RS17730 and OSCIL6304_RS24155. KEGG R01624.
- Malonyl-acyl-carrierprotein- + Acetyl-ACP -> CO2 + Acetoacetyl-ACP + ACP in the cytosol. Acyl-[acyl-carrier-protein]:malonyl-[acyl-carrier-protein] C-acyltransferase (decarboxylating) (EC 2.3.1.179, 2.3.1.180, 2.3.1.41), encoded by OSCIL6304_RS14935 and OSCIL6304_RS17730 and OSCIL6304_RS24155. KEGG R04355.
- NADP + (R)-3-Hydroxybutanoyl-[acyl-carrier protein] <-> NADPH + Acetoacetyl-ACP in the cytosol. (3R)-3-Hydroxybutanoyl-[acyl-carrier protein]:NADP+ oxidoreductase (EC 1.1.1.100, 2.3.1.85, 2.3.1.86), encoded by OSCIL6304_RS16335 and OSCIL6304_RS23415 and OSCIL6304_RS18910 and OSCIL6304_RS08065 and OSCIL6304_RS22175. KEGG R04533.
- H2O + 2 NADP + CO2 + Myristoyl-ACP + ACP -> 2 NADPH + 2 H+ + Dodecanoyl-ACP + Malonyl-acyl-carrierprotein- in the cytosol. fatty-acyl-ACP synthase (n-C14:0ACP), mitochondrial, no gene assigned.
- H+ + Hexanoyl-ACP + Malonyl-acyl-carrierprotein- -> CO2 + 3-oxooctanoyl-acp + ACP in the cytosol. hexanoyl-[acyl-carrier protein]:malonyl-[acyl-carrier-protein] C-acyltransferase (decarboxylating) (EC 2.3.1.179, 2.3.1.180, 2.3.1.41), encoded by OSCIL6304_RS14935 and OSCIL6304_RS17730 and OSCIL6304_RS24155. KEGG R04957.
- NADP + (R)-3-Hydroxyoctanoyl-[acyl-carrier protein] <-> NADPH + H+ + 3-oxooctanoyl-acp in the cytosol. (3R)-3-Hydroxyoctanoyl-[acyl-carrier-protein]:NADP+ oxidoreductase (EC 1.1.1.100, 2.3.1.85, 2.3.1.86), encoded by OSCIL6304_RS16335 and OSCIL6304_RS23415 and OSCIL6304_RS18910 and OSCIL6304_RS08065 and OSCIL6304_RS22175. KEGG R04536.
- Decanoyl-ACP + Malonyl-acyl-carrierprotein- -> CO2 + 3-oxododecanoyl-acp + ACP in the cytosol. Decanoyl-[acyl-carrier protein]:malonyl-[acyl-carrier-protein] C-acyltransferase (decarboxylating) (EC 2.3.1.179, 2.3.1.180, 2.3.1.41), encoded by OSCIL6304_RS14935 and OSCIL6304_RS17730 and OSCIL6304_RS24155. KEGG R04963.
- NADP + D-3-Hydroxydodecanoyl-[acp] <-> NADPH + 3-oxododecanoyl-acp in the cytosol. (3R)-3-Hydroxydodecanoyl-[acyl-carrier-protein]:NADP+ oxidoreductase (EC 1.1.1.100, 2.3.1.85, 2.3.1.86), encoded by OSCIL6304_RS16335 and OSCIL6304_RS23415 and OSCIL6304_RS18910 and OSCIL6304_RS08065 and OSCIL6304_RS22175. KEGG R04964.
- Myristoyl-ACP + Malonyl-acyl-carrierprotein- -> CO2 + 3-oxohexadecanoyl-acp + ACP in the cytosol. Tetradecanoyl-[acyl-carrier protein]:malonyl-[acyl-carrier-protein] C-acyltransferase (decarboxylating) (EC 2.3.1.179, 2.3.1.180, 2.3.1.41), encoded by OSCIL6304_RS14935 and OSCIL6304_RS17730 and OSCIL6304_RS24155. KEGG R04968.
- NADP + R-3-hydroxypalmitoyl-acyl-carrierprotein- <-> NADPH + 3-oxohexadecanoyl-acp in the cytosol. (3R)-3-Hydroxypalmitoyl-[acyl-carrier-protein]:NADP+ oxidoreductase (EC 1.1.1.100, 2.3.1.85, 2.3.1.86), encoded by OSCIL6304_RS16335 and OSCIL6304_RS23415 and OSCIL6304_RS18910 and OSCIL6304_RS08065 and OSCIL6304_RS22175. KEGG R04543.
- Octanoyl-ACP + Malonyl-acyl-carrierprotein- -> CO2 + 3-oxodecanoyl-acp + ACP in the cytosol. Octanoyl-[acyl-carrier protein]:malonyl-[acyl-carrier-protein] C-acyltransferase (decarboxylating) (EC 2.3.1.179, 2.3.1.180, 2.3.1.41), encoded by OSCIL6304_RS14935 and OSCIL6304_RS17730 and OSCIL6304_RS24155. KEGG R04960.
- NADP + (R)-3-Hydroxydecanoyl-[acyl-carrier protein] <-> NADPH + H+ + 3-oxodecanoyl-acp in the cytosol. (3R)-3-Hydroxydecanoyl-[acyl-carrier-protein]:NADP+ oxidoreductase (EC 1.1.1.100, 2.3.1.85, 2.3.1.86), encoded by OSCIL6304_RS16335 and OSCIL6304_RS23415 and OSCIL6304_RS18910 and OSCIL6304_RS08065 and OSCIL6304_RS22175. KEGG R04534.
- NADH + 2 H+ + (2E)-Decenoyl-[acp] -> NAD + Decanoyl-ACP in the cytosol. Decanoyl-[acyl-carrier protein]:malonyl-CoA C-acyltransferase(decarboxylating, oxoacyl- and enoyl-reducing) (EC 1.3.1.9, 2.3.1.86), encoded by OSCIL6304_RS23360. KEGG R04961.
- NADH + 2 H+ + But-2-enoyl-[acyl-carrier protein] -> NAD + Butyryl-ACP in the cytosol. Butyryl-[acyl-carrier protein]:malonyl-CoA C-acyltransferase(decarboxylating, oxoacyl- and enoyl-reducing) (EC 1.3.1.9, 2.3.1.86), encoded by OSCIL6304_RS23360. KEGG R04429.
- NADH + H+ + (2E)-Octadecenoyl-[acp] <-> NAD + Stearoyl-[acyl-carrier protein] in the cytosol. rxn07579 (EC 1.3.1.-, 1.3.1.9), encoded by OSCIL6304_RS23360. KEGG R07765.
- ATP + CoA + hexadecenoate -> PPi + AMP + Hexadecenoyl-CoA in the cytosol. fatty-acid--CoA ligase (hexadecenoate), peroxisomal, encoded by OSCIL6304_RS01875 and OSCIL6304_RS17315 and OSCIL6304_RS01895 and OSCIL6304_RS01890 and OSCIL6304_RS12585 and OSCIL6304_RS15100 and OSCIL6304_RS15890 and OSCIL6304_RS30020 and OSCIL6304_RS02665 and OSCIL6304_RS27115 and OSCIL6304_RS21450 and OSCIL6304_RS15985 and OSCIL6304_RS19385 and OSCIL6304_RS16035 and OSCIL6304_RS15920 and OSCIL6304_RS30985 and OSCIL6304_RS21860 and OSCIL6304_RS23750 and OSCIL6304_RS16030 and OSCIL6304_RS15895 and OSCIL6304_RS15910 and OSCIL6304_RS02410 and OSCIL6304_RS00190 and OSCIL6304_RS28725 and OSCIL6304_RS15600.
- NADH + H+ + (2E)-Octenoyl-[acp] -> NAD + Octanoyl-ACP in the cytosol. Octanoyl-[acyl-carrier protein]:malonyl-CoA C-acyltransferase(decarboxylating, oxoacyl- and enoyl-reducing) (EC 1.3.1.9, 2.3.1.86), encoded by OSCIL6304_RS23360. KEGG R04958.
- ATP + CoA + Palmitate -> PPi + AMP + H+ + Palmitoyl-CoA in the cytosol. Palmitate:CoA ligase (AMP-forming) (EC 6.2.1.3), encoded by OSCIL6304_RS01875 and OSCIL6304_RS17315 and OSCIL6304_RS01895 and OSCIL6304_RS01890 and OSCIL6304_RS12585 and OSCIL6304_RS15100 and OSCIL6304_RS15890 and OSCIL6304_RS30020 and OSCIL6304_RS02665 and OSCIL6304_RS27115 and OSCIL6304_RS21450 and OSCIL6304_RS15985 and OSCIL6304_RS19385 and OSCIL6304_RS16035 and OSCIL6304_RS15920 and OSCIL6304_RS30985 and OSCIL6304_RS21860 and OSCIL6304_RS23750 and OSCIL6304_RS16030 and OSCIL6304_RS15895 and OSCIL6304_RS15910 and OSCIL6304_RS02410 and OSCIL6304_RS00190 and OSCIL6304_RS28725 and OSCIL6304_RS15600. KEGG R01280.
- ATP + Acetyl-CoA + H2CO3 <-> ADP + Phosphate + H+ + Malonyl-CoA in the cytosol. Acetyl-CoA:carbon-dioxide ligase (ADP-forming) (EC 6.4.1.2), encoded by OSCIL6304_RS17785. KEGG R00742.
- NADH + H+ + (2E)-Hexadecenoyl-[acp] -> NAD + hexadecanoyl-acp in the cytosol. Hexadecanoyl-[acyl-carrier protein]:malonyl-CoA C-acyltransferase(decarboxylating, oxoacyl- and enoyl-reducing) (EC 1.3.1.9, 2.3.1.86), encoded by OSCIL6304_RS23360. KEGG R04969.
- NADH + 2 H+ + (2E)-Tetradecenoyl-[acp] -> NAD + Myristoyl-ACP in the cytosol. Tetradecanoyl-[acyl-carrier protein]:malonyl-CoA C-acyltransferase(decarboxylating, oxoacyl- and enoyl-reducing) (EC 1.3.1.9, 2.3.1.86), encoded by OSCIL6304_RS23360. KEGG R04966.
- NADH + H+ + (2E)-Hexenoyl-[acp] -> NAD + Hexanoyl-ACP in the cytosol. Hexanoyl-[acyl-carrier protein]:malonyl-CoA C-acyltransferase(decarboxylating, oxoacyl- and enoyl-reducing) (EC 1.3.1.9, 2.3.1.86), encoded by OSCIL6304_RS23360. KEGG R04955.